Pyrimidine synthesis in Helicobacter winghamensis ATCC BAA-430
Subsystem of AGORA 1.03 Helicobacter winghamensis ATCC BAA-430, a genome-scale metabolic model of Helicobacter winghamensis ATCC BAA-430. It holds 11 reactions and 12 genes.

- 2 ATP + L-glutamine + Water + Bicarbonate -> 2 ADP + Carbamoyl phosphate + L-glutamate(1-) + 2 proton + hydrogenphosphate in the cytosol. Carbamoyl-Phosphate Synthase (Glutamine-Hydrolysing) (EC 6.3.5.5), encoded by 556267.4.peg.1287 and 556267.4.peg.930.
- L-aspartate(1-) + Carbamoyl phosphate -> N-Carbamoyl-L-aspartate + proton + hydrogenphosphate in the cytosol. aspartate carbamoyltransferase (EC 2.1.3.2), encoded by 556267.4.peg.1034.
- (S)-dihydroorotate + Water <-> N-Carbamoyl-L-aspartate + proton in the cytosol. Dihydroorotase (EC 3.5.2.3), encoded by 556267.4.peg.842.
- ATP + L-glutamine + Water + UTP -> ADP + CTP + L-glutamate(1-) + 2 proton + hydrogenphosphate in the cytosol. CTP Synthase (Glutamine) (EC 6.3.4.2), encoded by 556267.4.peg.233.
- (S)-dihydroorotate + Ubiquinone-8 -> Orotate + Ubiquinol-8 in the cytosol. dihydoorotic acid dehydrogenase (quinone8), encoded by 556267.4.peg.1392.
- Orotate + 5-Phospho-alpha-D-ribose 1-diphosphate -> Orotidine 5-phosphate + Diphosphate in the cytosol. Orotidine-5-phosphate pyrophosphate phosphoribosyltransferase, encoded by 556267.4.peg.535.
- proton + Orotidine 5-phosphate -> carbon dioxide + UMP in the cytosol. Orotidine-5-Phosphate Decarboxylase (EC 4.1.1.23), encoded by 556267.4.peg.762.
- (S)-dihydroorotate + Menaquinone 8 -> Menaquinol 8 + Orotate in the cytosol. dihydroorotic acid (menaquinone-8), encoded by 556267.4.peg.1392.
- (S)-dihydroorotate + Fumarate -> Orotate + Succinate in the cytosol. Fumarate dependent DHORD (EC 1.3.98.1), no gene assigned.
- (S)-dihydroorotate + O2 -> Hydrogen peroxide + Orotate in the cytosol. (S)-Dihydroorotateoxygen oxidoreductase (EC 1.3.99.11), encoded by 556267.4.peg.1392.
- alpha-D-Ribose 5-phosphate + uracil <-> Water + Pseudouridine 5-phosphate in the cytosol. yUMP synthetase, encoded by 556267.4.peg.1046 or (556267.4.peg.1469 and 556267.4.peg.182) or 556267.4.peg.629.